One subsystem of SRR9220350.asm1 (Gibbons-Lab/2021_microbiome_course_data), a genome-scale metabolic model of an organism or community that the file does not name: 13 reactions and 17 genes.
The model file names no subsystems; reactions are grouped by the subsystem or pathway that their identifiers have in BiGG, VMH, KEGG or MetaCyc, so a group may be only a fragment of its pathway.

- L-Arginine [extracellular space] + ATP [cytosol] + H2O [cytosol] -> ADP [cytosol] + L-Arginine [cytosol] + H+ [cytosol] + Phosphate [cytosol]. L-arginine transport via ABC system (EC 3.6.3.21), encoded by k141_100_5 or k141_15_41 or k141_88_49 or k141_88_50 or (k141_100_5 and k141_100_6) or (k141_100_5 and k141_100_7 and k141_88_49). Rhea 29879, 29880; MetaNetX MNXR95952.
- L-Asparagine [extracellular space] + ATP [cytosol] + H2O [cytosol] -> ADP [cytosol] + L-Asparagine [cytosol] + H+ [cytosol] + Phosphate [cytosol]. L-asparagine transport via ABC system, encoded by k141_100_5 or k141_15_41 or k141_88_49 or k141_88_50. MetaNetX MNXR96065.
- ATP [cytosol] + Glycine [extracellular space] + H2O [cytosol] -> ADP [cytosol] + Glycine [cytosol] + H+ [cytosol] + Phosphate [cytosol]. Glycine transport via ABC system, encoded by k141_100_5 or k141_15_41 or k141_88_49 or k141_88_50. MetaNetX MNXR100367.
- ATP [cytosol] + H2O [cytosol] + L-Lysine [extracellular space] -> ADP [cytosol] + H+ [cytosol] + L-Lysine [cytosol] + Phosphate [cytosol]. L-lysine transport via ABC system (EC 3.6.3.21), encoded by k141_100_5 or k141_15_41 or k141_88_49 or k141_88_50. Rhea 29887, 29888; MetaNetX MNXR101265.
- ATP [cytosol] + H2O [cytosol] + Sodium [extracellular space] -> ADP [cytosol] + H+ [cytosol] + Sodium [cytosol] + Phosphate [cytosol]. NAabc, encoded by k141_40_12.
- ATP [cytosol] + H2O [cytosol] + Nitrate [extracellular space] -> ADP [cytosol] + H+ [cytosol] + Nitrate [cytosol] + Phosphate [cytosol]. NO3abc, encoded by k141_103_6 or k141_15_41.
- ATP [cytosol] + H2O [cytosol] + L-Phenylalanine [extracellular space] -> ADP [cytosol] + H+ [cytosol] + L-Phenylalanine [cytosol] + Phosphate [cytosol]. PHEabc, encoded by k141_100_5 or k141_15_41 or k141_88_49 or k141_88_50.
- ATP [cytosol] + H2O [cytosol] + Phosphonate [extracellular space] -> ADP [cytosol] + H+ [cytosol] + Phosphate [cytosol] + Phosphonate [cytosol]. PPATabc, encoded by k141_168_92 or k141_168_93.
- ATP [cytosol] + H2O [cytosol] + Raffinose [extracellular space] -> ADP [cytosol] + H+ [cytosol] + Phosphate [cytosol] + Raffinose [cytosol]. Raffinose transport via ABC system (import), encoded by k141_168_22 and k141_168_23 and k141_168_24. MetaNetX MNXR103417.
- ATP [cytosol] + H2O [cytosol] + L-Serine [extracellular space] -> ADP [cytosol] + H+ [cytosol] + Phosphate [cytosol] + L-Serine [cytosol]. L-serine transport via ABC system, encoded by k141_100_5 or k141_15_41 or k141_88_49 or k141_88_50. MetaNetX MNXR104351.
- ATP [cytosol] + H2O [cytosol] + L-Threonine [extracellular space] -> ADP [cytosol] + H+ [cytosol] + Phosphate [cytosol] + L-Threonine [cytosol]. L-threonine transport via ABC system, encoded by k141_100_5 or k141_15_41 or k141_88_49 or k141_88_50 or (k141_14_25 and k141_14_26 and k141_14_27 and k141_14_28). MetaNetX MNXR104849.
- ATP [cytosol] + H2O [cytosol] + L-Tryptophan [extracellular space] -> ADP [cytosol] + H+ [cytosol] + Phosphate [cytosol] + L-Tryptophan [cytosol]. TRPabc, encoded by k141_100_5 or k141_15_41 or k141_88_49 or k141_88_50.
- ATP [cytosol] + H2O [cytosol] + L-Tyrosine [extracellular space] -> ADP [cytosol] + H+ [cytosol] + Phosphate [cytosol] + L-Tyrosine [cytosol]. TYRabc, encoded by k141_100_5 or k141_15_41 or k141_88_49 or k141_88_50.

Genes: k141_100_5, k141_15_41, k141_88_49, k141_88_50, k141_100_6, k141_100_7, k141_40_12, k141_103_6, k141_168_92, k141_168_93, k141_168_22, k141_168_23, k141_168_24, k141_14_25, k141_14_26, k141_14_27, k141_14_28

Subsystem: ATP-driven transport